Fructose and mannose metabolism in Lactiplantibacillus plantarum WJL
Subsystem of Lactobacillus plantarum WJL (Tjmoutinho/Lactobacillus), a genome-scale metabolic model of Lactiplantibacillus plantarum WJL. It holds 9 reactions and 11 genes.
The model file names no subsystems; reactions are grouped by the subsystem or pathway that their identifiers have in BiGG, VMH, KEGG or MetaCyc, so a group may be only a fragment of its pathway.

- NAD + Sorbitol 6-phosphate <=> NADH + H+ + D-fructose-6-phosphate in the cytosol. D-sorbitol-6-phosphate:NAD 2-oxidoreductase (EC 1.1.1.140), encoded by 1350466_._4_._peg_._2186 or 1350466_._4_._peg_._2186.
- ATP + L-Fucose <=> ADP + H+ + L-Fucose 1-phosphate in the cytosol. ATP:6-deoxy-L-galactose 1-phosphotransferase (EC 2.7.1.52), encoded by 1350466_._4_._peg_._860.
- ATP + D-Fructose <=> ADP + H+ + D-fructose-1-phosphate in the cytosol. ATP:D-fructose 1-phosphotransferase (EC 2.7.1.3), encoded by 1350466_._4_._peg_._3043.
- ATP + D-fructose-1-phosphate <=> ADP + H+ + D-fructose-1,6-bisphosphate in the cytosol. ATP:D-fructose-1-phosphate 6-phosphotransferase (EC 2.7.1.56), encoded by 1350466_._4_._peg_._860 or 1350466_._4_._peg_._2028.
- D-fructose-1-phosphate <=> Glycerone-phosphate + D-Glyceraldehyde in the cytosol. D-Fructose 1-phosphate D-glyceraldehyde-3-phosphate-lyase (EC 4.1.2.13), encoded by 1350466_._4_._peg_._2526.
- L-Rhamnulose 1-phosphate <=> Glycerone-phosphate + L-Lactaldehyde in the cytosol. L-Rhamnulose-1-phosphate lactaldehyde-lyase (EC 4.1.2.19), encoded by 1350466_._4_._peg_._2120 or (1350466_._4_._peg_._1337 or 1350466_._4_._peg_._2082).
- ATP + D-Glyceraldehyde <=> ADP + H+ + Glyceraldehyde3-phosphate in the cytosol. ATP:D-glyceraldehyde 3-phosphotransferase (EC 2.7.1.28), encoded by 1350466_._4_._peg_._1863.
- L-Rhamnose <=> L-Rhamnulose in the cytosol. L-Rhamnose ketol-isomerase (EC 5.3.1.14), encoded by 1350466_._4_._peg_._2121 or 1350466_._4_._peg_._2121.
- ATP + L-Rhamnulose <=> ADP + H+ + L-Rhamnulose 1-phosphate in the cytosol. ATP:L-rhamnulose 1-phosphotransferase (EC 2.7.1.5), encoded by 1350466_._4_._peg_._2123.